Path2Models BMID000000140349: Dioxin degradation
Organism: Neisseria meningitidis (strain alpha14)
2 reactions and 2 genes.
The model assigns no subsystems; reactions are grouped by the KEGG pathway of their KEGG reaction, so a group may be only a fragment of its pathway. Arrows are two-way because the pipeline did not curate directions.

1. acetaldehyde:NAD+ oxidoreductase (CoA-acetylating) (MNXR353_i), EC 1.2.1.10
   H(+) + NADH(2-) + acetyl-CoA(4-) <=> CoA + acetaldehyde + NAD(+)  (intracellular)
   Genes: MetaCyc_GJMX_1182_MONOMER

2. R03966 (MNXR59574_i), EC 5.3.2.-, 5.3.2.6
   (3E)-2-oxohex-3-enedioate <=> (3E)-2-oxohex-3-enedioate  (intracellular)
   Genes: NMO_1304

Genes: NMO_1304, MetaCyc_GJMX_1182_MONOMER